One subsystem of AGORA 1.03 Listeria monocytogenes SLCC 2378, a genome-scale metabolic model of Listeria monocytogenes SLCC 2378: 10 reactions and 15 genes.

1. Alanine dehydrogenase (EC 1.4.1.1)
   L-alanine + H2O + NAD+ <=> H+ + NADH + Ammonium + pyruvate  (cytosol)
   Genes: 879088.6.peg.1601

2. Alanine Racemase, EC 5.1.1.1
   L-alanine <=> D-alanine  (cytosol)
   Genes: 879088.6.peg.907

3. D-alanine--D-alanine ligase (EC 6.3.2.4)
   2 D-alanine + ATP => ADP + D-Alanyl-D-alanine + H+ + phosphate  (cytosol)
   Genes: 879088.6.peg.875

4. D-Amino acid dehydrogenase, EC 1.4.99.1
   D-alanine + FAD + H2O => FADH2 + Ammonium + pyruvate  (cytosol)
   Genes: 879088.6.peg.1935

5. Argininosuccinate Lyase, EC 4.3.2.1
   N(omega)-(L-Arginino)succinate <=> L-argininium(1+) + Fumarate  (cytosol)
   Genes: 879088.6.peg.1797 or 879088.6.peg.2120

6. argininosuccinate synthase, reversible
   L-aspartate(1-) + ATP + L-citrulline <=> AMP + N(omega)-(L-Arginino)succinate + H+ + Diphosphate  (cytosol)
   Genes: 879088.6.peg.2119

7. Asparagine Synthase (Glutamine-Hydrolysing), EC 6.3.5.4
   L-aspartate(1-) + ATP + L-glutamine + H2O => AMP + L-asparagine + L-glutamate(1-) + H+ + Diphosphate  (cytosol)
   Genes: 879088.6.peg.1687

8. L-Asparagine Amidohydrolase / Cyanoamino Acid Metabolism / Nitrogen Metabolism Ec:3.5.1.1 Ec:3.5.1.38
   L-asparagine + H2O => L-aspartate(1-) + Ammonium  (cytosol)
   Genes: 879088.6.peg.1965

9. L-aspartase, EC 4.3.1.1
   L-aspartate(1-) => Fumarate + Ammonium  (cytosol)
   Genes: 879088.6.peg.1248 or 879088.6.peg.1457 or 879088.6.peg.2381

10. Aspartate Transaminase, EC 2.6.1.1
   2-Oxoglutarate + L-aspartate(1-) <=> L-glutamate(1-) + Oxaloacetate  (cytosol)
   Genes: 879088.6.peg.1922 or 879088.6.peg.2322 or 879088.6.peg.2377

Genes: 879088.6.peg.875, 879088.6.peg.1601, 879088.6.peg.907, 879088.6.peg.1797, 879088.6.peg.2120, 879088.6.peg.2119, 879088.6.peg.1687, 879088.6.peg.1248, 879088.6.peg.1457, 879088.6.peg.2381, 879088.6.peg.1922, 879088.6.peg.2322, 879088.6.peg.2377, 879088.6.peg.1935, 879088.6.peg.1965

Subsystem: Alanine and aspartate metabolism